One subsystem of Phenylobacterium-zucineum (paromita98/RECONSTRUCTION-OF-GENOME-SCALE-METABOLIC-MODEL), a genome-scale metabolic model of Phenylobacterium zucineum: 21 reactions and 5 genes.

1. L-tyrosine carboxy-lyase (tyramine-forming), EC 4.1.1.28, 4.1.1.25
   H+ + L-Tyrosine → CO2 + Tyramine  (cytosol)
   Genes: NC_011144_1_765950_764532

2. Tyramine:oxygen oxidoreductase(deaminating)(flavin-containing), EC 1.4.3.4, 1.4.3.9
   H2O + O2 + Tyramine → H2O2 + NH3 + 4-Hydroxyphenylacetaldehyde  (cytosol)

3. 4-Hydroxyphenylacetaldehyde:NAD+ oxidoreductase, EC 1.2.1.29
   H2O + NAD + 4-Hydroxyphenylacetaldehyde ⇌ 2 H+ + NADH + 4-Hydroxyphenylacetate  (cytosol)
   Genes: NC_011144_1_1842052_1843425 or NC_011144_1_2233759_2232326 or NC_011144_1_2827572_2826115 or NC_011144_1_3263179_3261734

4. 3,4-Dihydroxy-L-phenylalanine carboxy-lyase, EC 4.1.1.28, 4.1.1.25
   H+ + L-Dopa → CO2 + Dopamine  (cytosol)
   Genes: NC_011144_1_765950_764532

5. 4-(2-Aminoethyl)-1,2-benzenediol:oxygen oxidoreductase(deaminating)(flavin-containing), EC 1.4.3.4, 1.4.3.9
   H2O + O2 + Dopamine → H2O2 + NH3 + Protocatechuatealdehyde  (cytosol)

6. Tryptamine:oxygen oxidoreductase(deaminating)(flavin-containing), EC 1.4.3.4, 1.4.3.9
   H2O + O2 + Tryptamine → H2O2 + NH3 + Indoleacetaldehyde  (cytosol)

7. Aminoacetone:oxygen oxidoreductase(deaminating)(flavin-containing), EC 1.4.3.4, 1.4.3.9
   H2O + O2 + Aminoacetone → H2O2 + NH3 + 2-Oxopropanal  (cytosol)

8. 4-[(1R)-2-Amino-1-hydroxyethyl]-1,2-benzenediol:oxygen oxidoreductase(deaminating)(flavin-containing), EC 1.4.3.4, 1.4.3.9
   H2O + O2 + Arterenol → H2O2 + NH3 + 3,4-Dihydroxymandelaldehyde  (cytosol)

9. Phenethylamine:oxygen oxidoreductase (deaminating), EC 1.4.3.4, 1.4.3.9
   H2O + O2 + Phenethylamine → H2O2 + NH3 + alpha-Tolualdehyde  (cytosol)

10. 5-Hydroxytryptamine:oxygen oxidoreductase(deaminating)(flavin-containing), EC 1.4.3.4, 1.4.3.9
   H2O + O2 + Serotonin → H2O2 + NH3 + 5-Hydroxyindoleacetaldehyde  (cytosol)

11. 4-[(1R)-1-Hydroxy-2-(methylamino)ethyl]-1,2-benzenediol:oxygen oxidoreductase(deaminating)(flavin-containing), EC 1.4.3.4, 1.4.3.9
   H2O + O2 + L-Adrenaline → H2O2 + 3,4-Dihydroxymandelaldehyde + Methanamine  (cytosol)

12. N-Acetylputrescine:oxygen oxidoreductase(deaminating)(flavin-containing), EC 1.4.3.4, 1.4.3.9
   H2O + O2 + N-Acetylputrescine → H2O2 + NH3 + N4-Acetylaminobutanal  (cytosol)

13. N-Methylhistamine:oxygen oxidoreductase (deaminating) (copper-containing), EC 1.4.3.4, 1.4.3.9
   H2O + O2 + 3-Methylhistamine → H2O2 + NH3 + Methylimidazoleacetaldehyde  (cytosol)

14. 3-Methoxytyramine:oxygen oxidoreductase (deaminating) (copper-containing), EC 1.4.3.4, 1.4.3.9
   H2O + O2 + 3-Methoxytyramine → H2O2 + NH3 + 3-Methoxy-4-hydroxyphenylacetaldehyde  (cytosol)

15. L-Normetanephrine:oxygen oxidoreductase (deaminating) (copper-containing), EC 1.4.3.4, 1.4.3.9
   H2O + O2 + L-Normetanephrine → H2O2 + NH3 + 3-Methoxy-4-hydroxyphenylglycolaldehyde  (cytosol)

16. L-Metanephrine:oxygen oxidoreductase (deaminating) (flavin-containing), EC 1.4.3.4, 1.4.3.9
   H2O + O2 + L-Metanephrine → H2O2 + Methanamine + 3-Methoxy-4-hydroxyphenylglycolaldehyde  (cytosol)

17. 3-Hydroxykynurenamine:oxygen oxidoreductase(deaminating)(flavin-containing), EC 1.4.3.4, 1.4.3.9
   O2 + 3-Hydroxykynurenamine → H2O2 + NH3 + Quinoline-4,8-diol  (cytosol)

18. 5-Hydroxykynurenamine:oxygen oxidoreductase(deaminating)(flavin-containing), EC 1.4.3.4, 1.4.3.9
   O2 + 5-Hydroxykynurenamine → H2O2 + NH3 + Quinoline-4,6-diol  (cytosol)

19. didemethylcitalopram:oxygen oxidoreductase(deaminating)(flavin-containing), EC 1.4.3.4, 1.4.3.9
   H2O + O2 + Didemethylcitalopram → H2O2 + NH3 + Citalopram aldehyde  (cytosol)

20. Citalopram:oxygen oxidoreductase(deaminating)(flavin-containing), EC 1.4.3.4, 1.4.3.9
   H2O + O2 + Citalopram → H2O2 + Citalopram aldehyde + (CH3)2NH  (cytosol)

21. Demethylcitalopram:oxygen oxidoreductase(deaminating)(flavin-containing), EC 1.4.3.4, 1.4.3.9
   H2O + O2 + Demethylcitalopram → H2O2 + Methanamine + Citalopram aldehyde  (cytosol)

Subsystem: TYR-DEG-4HPAC